One subsystem of AGORA2 Bacteroides dorei CL03T12C01, a genome-scale metabolic model of Bacteroides dorei CL03T12C01, version 2.01: 535 reactions (part 2 of 3).

reaction | equation | compartment | EC | gene rule | PMID
Diclofenac Acyl Glucuronide diffusion extracellular to periplasm | Diclofenac Acyl Glucuronide [extracellular space] <-> Diclofenac Acyl Glucuronide [periplasm] | several | - | - | -
Diclofenac diffusion extracellular to periplasm | Diclofenac [extracellular space] <-> Diclofenac [periplasm] | several | - | - | -
deoxycholic acid diffusion extracellular to periplasm | deoxycholic acid [extracellular space] <-> deoxycholic acid [periplasm] | several | - | - | -
Di-N-Desethylamiodarone Glucuronide Conjugate (DDEA_Glc)  diffusion extracellular to periplasm | Di-N-Desethylamiodarone Glucuronide Conjugate (DDEA_Glc) [extracellular space] <-> Di-N-Desethylamiodarone Glucuronide Conjugate (DDEA_Glc) [periplasm] | several | - | - | -
Di-N-Desethylamiodarone (DDEA)  diffusion extracellular to periplasm | Di-N-Desethylamiodarone (DDEA) [extracellular space] <-> Di-N-Desethylamiodarone (DDEA) [periplasm] | several | - | - | -
Desmethylastemozole Glucuronide diffusion extracellular to periplasm | Desmethylastemozole Glucuronide [extracellular space] <-> Desmethylastemozole Glucuronide [periplasm] | several | - | - | -
Desmethylastemizole diffusion extracellular to periplasm | Desmethylastemizole [extracellular space] <-> Desmethylastemizole [periplasm] | several | - | - | -
Gemcitabine diffusion extracellular to periplasm | Gemcitabine [extracellular space] <-> Gemcitabine [periplasm] | several | - | - | -
Gemcitabine (2,2-difluorodeoxycytidine) Purine nucleoside ABC transporter, periplasmatic | ATP [cytosol] + Gemcitabine [periplasm] + Water [cytosol] -> ADP [cytosol] + Gemcitabine [cytosol] + proton [cytosol] + hydrogenphosphate [cytosol] | several | - | - | -
2,2-Difluorodeoxyuridine export, periplasmatic | 2,2-Difluorodeoxyuridine [cytosol] -> 2,2-Difluorodeoxyuridine [periplasm] | several | - | - | -
2,2-Difluorodeoxyuridine diffusion extracellular to periplasm | 2,2-Difluorodeoxyuridine [extracellular space] <-> 2,2-Difluorodeoxyuridine [periplasm] | several | - | - | -
glycochenodeoxycholate diffusion extracellular to periplasm | glycochenodeoxycholate [extracellular space] <-> glycochenodeoxycholate [periplasm] | several | - | - | -
Digoxin 16-Glucuronide diffusion extracellular to periplasm | Digoxin 16-Glucuronide [extracellular space] <-> Digoxin 16-Glucuronide [periplasm] | several | - | - | -
Digoxin diffusion extracellular to periplasm | Digoxin [extracellular space] <-> Digoxin [periplasm] | several | - | - | -
Deleobuvir Glucuronide diffusion extracellular to periplasm | Deleobuvir Glucuronide [extracellular space] <-> Deleobuvir Glucuronide [periplasm] | several | - | - | -
Deleobuvir diffusion extracellular to periplasm | Deleobuvir [extracellular space] <-> Deleobuvir [periplasm] | several | - | - | -
5-O-Desmethyl Donepezil diffusion extracellular to periplasm | 5-O-Desmethyl Donepezil [extracellular space] <-> 5-O-Desmethyl Donepezil [periplasm] | several | - | - | -
6-O-Desmethyldonepezil diffusion extracellular to periplasm | 6-O-Desmethyldonepezil [extracellular space] <-> 6-O-Desmethyldonepezil [periplasm] | several | - | - | -
Donepezil Metabolite M11 diffusion extracellular to periplasm | Donepezil Metabolite M11 [extracellular space] <-> Donepezil Metabolite M11 [periplasm] | several | - | - | -
Donepezil Metabolite M12 diffusion extracellular to periplasm | Donepezil Metabolite M12 [extracellular space] <-> Donepezil Metabolite M12 [periplasm] | several | - | - | -
Donepezil Metabolite M13 diffusion extracellular to periplasm | Donepezil Metabolite M13 [extracellular space] <-> Donepezil Metabolite M13 [periplasm] | several | - | - | -
Donepezil Metabolite M14 diffusion extracellular to periplasm | Donepezil Metabolite M14 [extracellular space] <-> Donepezil Metabolite M14 [periplasm] | several | - | - | -
Donepezil Metabolite M9 diffusion extracellular to periplasm | Donepezil Metabolite M9 [extracellular space] <-> Donepezil Metabolite M9 [periplasm] | several | - | - | -
Etravarine Dihydroxylated Glucuronide diffusion extracellular to periplasm | Etravarine Dihydroxylated Glucuronide [extracellular space] <-> Etravarine Dihydroxylated Glucuronide [periplasm] | several | - | - | -
Etravarine Dihydroxylated (M4, M5, M6) diffusion extracellular to periplasm | Etravarine Dihydroxylated (M4, M5, M6) [extracellular space] <-> Etravarine Dihydroxylated (M4, M5, M6) [periplasm] | several | - | - | -
Dihydroxyvoriconazole Glucuronide diffusion extracellular to periplasm | Dihydroxyvoriconazole Glucuronide [extracellular space] <-> Dihydroxyvoriconazole Glucuronide [periplasm] | several | - | - | -
Dihydroxyvoriconazole diffusion extracellular to periplasm | Dihydroxyvoriconazole [extracellular space] <-> Dihydroxyvoriconazole [periplasm] | several | - | - | -
Dextrorphan O-Glucuronide diffusion extracellular to periplasm | Dextrorphan O-Glucuronide [extracellular space] <-> Dextrorphan O-Glucuronide [periplasm] | several | - | - | -
Dextrorphan diffusion extracellular to periplasm | Dextrorphan [extracellular space] <-> Dextrorphan [periplasm] | several | - | - | -
Efavirenz Glucuronide diffusion extracellular to periplasm | Efavirenz Glucuronide [extracellular space] <-> Efavirenz Glucuronide [periplasm] | several | - | - | -
Efavirenz diffusion extracellular to periplasm | Efavirenz [extracellular space] <-> Efavirenz [periplasm] | several | - | - | -
Eltrombopag Glucuronide (M2) diffusion extracellular to periplasm | Eltrombopag Glucuronide (M2) [extracellular space] <-> Eltrombopag Glucuronide (M2) [periplasm] | several | - | - | -
Eltrombopag M3 (Glucuronide Conjugate) diffusion extracellular to periplasm | Eltrombopag M3 (Glucuronide Conjugate) [extracellular space] <-> Eltrombopag M3 (Glucuronide Conjugate) [periplasm] | several | - | - | -
Eltrombopag M4 (Glucuronide Conjugate) diffusion extracellular to periplasm | Eltrombopag M4 (Glucuronide Conjugate) [extracellular space] <-> Eltrombopag M4 (Glucuronide Conjugate) [periplasm] | several | - | - | -
Eltrombopag diffusion extracellular to periplasm | Eltrombopag [extracellular space] <-> Eltrombopag [periplasm] | several | - | - | -
17beta-estradiol 3-glucosiduronic acid diffusion extracellular to periplasm | 17beta-estradiol 3-glucosiduronic acid [extracellular space] <-> 17beta-estradiol 3-glucosiduronic acid [periplasm] | several | - | - | -
estradiol diffusion extracellular to periplasm | Estradiol c [extracellular space] <-> Estradiol c [periplasm] | several | - | - | -
16-Glucuronide-estriol diffusion extracellular to periplasm | 16-Glucuronide-estriol [extracellular space] <-> 16-Glucuronide-estriol [periplasm] | several | - | - | -
estriol diffusion extracellular to periplasm | Estriol c [extracellular space] <-> Estriol c [periplasm] | several | - | - | -
estrone 3-glucosiduronic acid diffusion extracellular to periplasm | estrone 3-glucosiduronic acid [extracellular space] <-> estrone 3-glucosiduronic acid [periplasm] | several | - | - | -
estrone diffusion extracellular to periplasm | Estrone cytosol [extracellular space] <-> Estrone cytosol [periplasm] | several | - | - | -
Ezetimibe Glucuronide diffusion extracellular to periplasm | Ezetimibe Glucuronide [extracellular space] <-> Ezetimibe Glucuronide [periplasm] | several | - | - | -
Ezetimibe diffusion extracellular to periplasm | Ezetimibe [extracellular space] <-> Ezetimibe [periplasm] | several | - | - | -
Fe2+ diffusion extracellular to periplasm | Fe2+ [extracellular space] <-> Fe2+ [periplasm] | several | - | - | -
iron (II) transport via ABC system, periplasmatic | ATP [cytosol] + Fe2+ [periplasm] + Water [cytosol] -> ADP [cytosol] + Fe2+ [cytosol] + proton [cytosol] + hydrogenphosphate [cytosol] | several | - | - | -
Fe3+ diffusion extracellular to periplasm | Fe3+ [extracellular space] <-> Fe3+ [periplasm] | several | - | - | -
iron (III) transport via ABC system, periplasmatic | ATP [cytosol] + Fe3+ [periplasm] + Water [cytosol] -> ADP [cytosol] + Fe3+ [cytosol] + proton [cytosol] + hydrogenphosphate [cytosol] | several | 3.6.3.30 | - | -
Formate diffusion extracellular to periplasm | Formate [extracellular space] <-> Formate [periplasm] | several | - | - | -
formate transport via diffusion, periplasmatic | Formate [periplasm] <-> Formate [cytosol] | several | - | - | -
D-Fructose diffusion extracellular to periplasm | D-Fructose [extracellular space] <-> D-Fructose [periplasm] | several | - | - | -
Fumarate diffusion extracellular to periplasm | Fumarate [extracellular space] <-> Fumarate [periplasm] | several | - | - | -
fumarate irreversible transport via symport, periplasmatic | Fumarate [periplasm] + proton [periplasm] -> Fumarate [cytosol] + proton [cytosol] | several | - | - | -
fluvstatin-glucuronide diffusion extracellular to periplasm | fluvstatin-glucuronide [extracellular space] <-> fluvstatin-glucuronide [periplasm] | several | - | - | -
des-isopropyl-dihydro-fluvastatin-tetranor-glucuronide diffusion extracellular to periplasm | des-isopropyl-dihydro-fluvastatin-tetranor-glucuronide [extracellular space] <-> des-isopropyl-dihydro-fluvastatin-tetranor-glucuronide [periplasm] | several | - | - | -
des-isopropyl-dihydro-fluvastatin-tetranor diffusion extracellular to periplasm | des-isopropyl-dihydro-fluvastatin-tetranor [extracellular space] <-> des-isopropyl-dihydro-fluvastatin-tetranor [periplasm] | several | - | - | -
fluvastatin diffusion extracellular to periplasm | fluvastatin [extracellular space] <-> fluvastatin [periplasm] | several | - | - | -
galactitol diffusion extracellular to periplasm | galactitol [extracellular space] <-> galactitol [periplasm] | several | - | - | -
Galactitol transport via PEP:Pyr PTS, periplasmatic | galactitol [periplasm] + Phosphoenolpyruvate [cytosol] -> Galactitol 1-phosphate [cytosol] + Pyruvate [cytosol] | several | - | - | -
galacturonate transport in via proton symport, periplasmatic | D-Galacturonate [cytosol] + proton [cytosol] <-> D-Galacturonate [periplasm] + proton [periplasm] | several | - | - | -
D-Galacturonate diffusion extracellular to periplasm | D-Galacturonate [extracellular space] <-> D-Galacturonate [periplasm] | several | - | - | -
D-Galactose diffusion extracellular to periplasm | D-Galactose [extracellular space] <-> D-Galactose [periplasm] | several | - | - | -
Galactose Transport (Uniport), periplasmatic | D-Galactose [periplasm] <-> D-Galactose [cytosol] | several | - | - | -
D-Galactose Transport via Proton Symport, periplasmatic | D-Galactose [periplasm] + 2 proton [periplasm] -> D-Galactose [cytosol] + 2 proton [cytosol] | several | - | - | -
gamma-butyrobetaine diffusion extracellular to periplasm | gamma-butyrobetaine [extracellular space] <-> gamma-butyrobetaine [periplasm] | several | - | - | -
gbbtn[c] ABC transport, periplasmatic | ATP [cytosol] + gamma-butyrobetaine [periplasm] + Water [cytosol] -> ADP [cytosol] + gamma-butyrobetaine [cytosol] + proton [cytosol] + hydrogenphosphate [cytosol] | several | - | - | -
Glycocholate diffusion extracellular to periplasm | glycocholate [extracellular space] <-> glycocholate [periplasm] | several | - | - | -
glucuronide-conjugate of 3-methoxy-acetaminophen diffusion extracellular to periplasm | glucuronide-conjugate of 3-methoxy-acetaminophen [extracellular space] <-> glucuronide-conjugate of 3-methoxy-acetaminophen [periplasm] | several | - | - | -
D-glucuronate diffusion extracellular to periplasm | D-glucuronate [extracellular space] <-> D-glucuronate [periplasm] | several | - | - | -
glucuronate transport in via proton symport, periplasmatic | D-glucuronate [periplasm] + proton [periplasm] <-> D-glucuronate [cytosol] + proton [cytosol] | several | - | - | -
D-glucose diffusion extracellular to periplasm | D-glucose [extracellular space] <-> D-glucose [periplasm] | several | - | - | -
D-glucose transport via ABC system, periplasmatic | ATP [cytosol] + D-glucose [periplasm] + Water [cytosol] -> ADP [cytosol] + D-glucose [cytosol] + proton [cytosol] + hydrogenphosphate [cytosol] | several | 3.6.3.17 | - | -
D-glucose transport in via proton symport, periplasmatic | D-glucose [periplasm] + proton [periplasm] -> D-glucose [cytosol] + proton [cytosol] | several | - | - | -
Galantamine Glucuronide diffusion extracellular to periplasm | Galantamine Glucuronide [extracellular space] <-> Galantamine Glucuronide [periplasm] | several | - | - | -
Galantamine diffusion extracellular to periplasm | Galantamine [extracellular space] <-> Galantamine [periplasm] | several | - | - | -
L-glutamate diffusion extracellular to periplasm | L-glutamate [extracellular space] <-> L-glutamate [periplasm] | several | - | - | -
Na+/glutamate symport (reversible), periplasmatic | L-glutamate [periplasm] + Sodium [periplasm] <-> L-glutamate [cytosol] + Sodium [cytosol] | several | - | - | -
glycine betaine diffusion extracellular to periplasm | glycine betaine [extracellular space] <-> glycine betaine [periplasm] | several | - | - | -
Glycine betaine transport via ABC system, periplasmatic | ATP [cytosol] + glycine betaine [periplasm] + Water [cytosol] -> ADP [cytosol] + glycine betaine [cytosol] + proton [cytosol] + hydrogenphosphate [cytosol] | several | - | - | -
Glycine diffusion extracellular to periplasm | Glycine [extracellular space] <-> Glycine [periplasm] | several | - | - | -
Gemfibrozil 1-O-Beta-Glucuronide diffusion extracellular to periplasm | Gemfibrozil 1-O-Beta-Glucuronide [extracellular space] <-> Gemfibrozil 1-O-Beta-Glucuronide [periplasm] | several | - | - | -
M3 Glucuronide diffusion extracellular to periplasm | M3 Glucuronide [extracellular space] <-> M3 Glucuronide [periplasm] | several | - | - | -
Gemfibrozil M3 (Benzoic Acid Metabolite) diffusion extracellular to periplasm | Gemfibrozil M3 (Benzoic Acid Metabolite) [extracellular space] <-> Gemfibrozil M3 (Benzoic Acid Metabolite) [periplasm] | several | - | - | -
M2 Glucuronide diffusion extracellular to periplasm | M2 Glucuronide [extracellular space] <-> M2 Glucuronide [periplasm] | several | - | - | -
Gemfibrozil M2 (Benzyl Alcohol Metabolite) diffusion extracellular to periplasm | Gemfibrozil M2 (Benzyl Alcohol Metabolite) [extracellular space] <-> Gemfibrozil M2 (Benzyl Alcohol Metabolite) [periplasm] | several | - | - | -
M1 Glucuronide diffusion extracellular to periplasm | M1 Glucuronide [extracellular space] <-> M1 Glucuronide [periplasm] | several | - | - | -
Gemfibrozil M1 (4-Ring Hydroxylated Metabolite) diffusion extracellular to periplasm | Gemfibrozil M1 (4-Ring Hydroxylated Metabolite) [extracellular space] <-> Gemfibrozil M1 (4-Ring Hydroxylated Metabolite) [periplasm] | several | - | - | -
Gemfibrozil diffusion extracellular to periplasm | Gemfibrozil [extracellular space] <-> Gemfibrozil [periplasm] | several | - | - | -
glucuronide-thiomethyl-acetaminophen conjugate diffusion extracellular to periplasm | glucuronide-thiomethyl-acetaminophen conjugate [extracellular space] <-> glucuronide-thiomethyl-acetaminophen conjugate [periplasm] | several | - | - | -
Oxidized glutathione diffusion extracellular to periplasm | Oxidized glutathione [extracellular space] <-> Oxidized glutathione [periplasm] | several | - | - | -
oxidized glutathione irreversible uniport, periplasmatic | Oxidized glutathione [periplasm] -> Oxidized glutathione [cytosol] | several | - | - | -
Water diffusion extracellular to periplasm | Water [extracellular space] <-> Water [periplasm] | several | - | - | -
H2O Transport via Diffusion, periplasmatic | Water [periplasm] <-> Water [cytosol] | several | - | - | -
Hydrogen sulfide diffusion extracellular to periplasm | Hydrogen sulfide [extracellular space] <-> Hydrogen sulfide [periplasm] | several | - | - | -
h2s transport (diffusion), periplasmatic | Hydrogen sulfide [periplasm] <-> Hydrogen sulfide [cytosol] | several | - | - | -
hydrogen transport, periplasmatic | Hydrogen [cytosol] <-> Hydrogen [periplasm] | several | - | - | -
Hydrogen diffusion extracellular to periplasm | Hydrogen [extracellular space] <-> Hydrogen [periplasm] | several | - | - | -
Mercury (Hg+2) ABC transporter, periplasmatic | ATP [cytosol] + Water [cytosol] + Hg2+ [cytosol] -> ADP [cytosol] + proton [cytosol] + Hg2+ [periplasm] + hydrogenphosphate [cytosol] | several | - | - | -
Hg2+ diffusion extracellular to periplasm | Hg2+ [extracellular space] <-> Hg2+ [periplasm] | several | - | - | -
Hesperetin 3,7-Diglucuronide diffusion extracellular to periplasm | Hesperetin 3,7-Diglucuronide [extracellular space] <-> Hesperetin 3,7-Diglucuronide [periplasm] | several | - | - | -
Hesperetin 3-O-Glucuronide 7-Sulfate diffusion extracellular to periplasm | Hesperetin 3-O-Glucuronide 7-Sulfate [extracellular space] <-> Hesperetin 3-O-Glucuronide 7-Sulfate [periplasm] | several | - | - | -
Hesperetin 3-O-Glucuronide (Aglycone Of Hesperidin) diffusion extracellular to periplasm | Hesperetin 3-O-Glucuronide (Aglycone Of Hesperidin) [extracellular space] <-> Hesperetin 3-O-Glucuronide (Aglycone Of Hesperidin) [periplasm] | several | - | - | -
Hesperetin 3-O-Sulfate diffusion extracellular to periplasm | Hesperetin 3-O-Sulfate [extracellular space] <-> Hesperetin 3-O-Sulfate [periplasm] | several | - | - | -
Hesperetin 7-O-Glucuronide 3-Sulfate diffusion extracellular to periplasm | Hesperetin 7-O-Glucuronide 3-Sulfate [extracellular space] <-> Hesperetin 7-O-Glucuronide 3-Sulfate [periplasm] | several | - | - | -
Hesperetin 7-O-Glucuronide (Aglycone Of Hesperidin) diffusion extracellular to periplasm | Hesperetin 7-O-Glucuronide (Aglycone Of Hesperidin) [extracellular space] <-> Hesperetin 7-O-Glucuronide (Aglycone Of Hesperidin) [periplasm] | several | - | - | -
Hesperetin 7-O-Sulfate diffusion extracellular to periplasm | Hesperetin 7-O-Sulfate [extracellular space] <-> Hesperetin 7-O-Sulfate [periplasm] | several | - | - | -
Hesperetin diffusion extracellular to periplasm | Hesperetin [extracellular space] <-> Hesperetin [periplasm] | several | - | - | -
proton diffusion extracellular to periplasm | proton [extracellular space] <-> proton [periplasm] | several | - | - | -
ibuprofen acyl glucuronide diffusion extracellular to periplasm | ibuprofen acyl glucuronide [extracellular space] <-> ibuprofen acyl glucuronide [periplasm] | several | - | - | -
ibuprofen-S diffusion extracellular to periplasm | ibuprofen-S [extracellular space] <-> ibuprofen-S [periplasm] | several | - | - | -
Indomethacin Glucuronide diffusion extracellular to periplasm | Indomethacin Glucuronide [extracellular space] <-> Indomethacin Glucuronide [periplasm] | several | - | - | -
Indomethacin diffusion extracellular to periplasm | Indomethacin [extracellular space] <-> Indomethacin [periplasm] | several | - | - | -
Indanyl Glucuronide M1 diffusion extracellular to periplasm | Indanyl Glucuronide M1 [extracellular space] <-> Indanyl Glucuronide M1 [periplasm] | several | - | - | -
Indinavir diffusion extracellular to periplasm | Indinavir [extracellular space] <-> Indinavir [periplasm] | several | - | - | -
Isobutyrate, 2-Methylpropanoate diffusion extracellular to periplasm | Isobutyrate, 2-Methylpropanoate [extracellular space] <-> Isobutyrate, 2-Methylpropanoate [periplasm] | several | - | - | -
Isobutyrate transport via proton symport, periplasmatic | proton [periplasm] + Isobutyrate, 2-Methylpropanoate [periplasm] <-> proton [cytosol] + Isobutyrate, 2-Methylpropanoate [cytosol] | several | - | - | -
Isocaproate diffusion extracellular to periplasm | Isocaproate [extracellular space] <-> Isocaproate [periplasm] | several | - | - | -
Isocaproate transport via proton symport, periplasmatic | proton [periplasm] + Isocaproate [periplasm] <-> proton [cytosol] + Isocaproate [cytosol] | several | - | - | -
Isosorbide 5-Mononitrate 2-Beta-D-Glucuronide diffusion extracellular to periplasm | Isosorbide 5-Mononitrate 2-Beta-D-Glucuronide [extracellular space] <-> Isosorbide 5-Mononitrate 2-Beta-D-Glucuronide [periplasm] | several | - | - | -
Isosorbide 5-Mononitrate  diffusion extracellular to periplasm | Isosorbide 5-Mononitrate [extracellular space] <-> Isosorbide 5-Mononitrate [periplasm] | several | - | - | -
Isovalerate, 3-Methylbutanoate diffusion extracellular to periplasm | Isovalerate, 3-Methylbutanoate [extracellular space] <-> Isovalerate, 3-Methylbutanoate [periplasm] | several | - | - | -
Isovalerate transport via proton symport, periplasmatic | proton [periplasm] + Isovalerate, 3-Methylbutanoate [periplasm] <-> proton [cytosol] + Isovalerate, 3-Methylbutanoate [cytosol] | several | - | - | -
Ketoprofen Glucuronide diffusion extracellular to periplasm | Ketoprofen Glucuronide [extracellular space] <-> Ketoprofen Glucuronide [periplasm] | several | - | - | -
Ketoprofen (2-(3-Benzoylphenyl)Propionic Acid) diffusion extracellular to periplasm | Ketoprofen (2-(3-Benzoylphenyl)Propionic Acid) [extracellular space] <-> Ketoprofen (2-(3-Benzoylphenyl)Propionic Acid) [periplasm] | several | - | - | -
potassium diffusion extracellular to periplasm | potassium [extracellular space] <-> potassium [periplasm] | several | - | - | -
potassium transport via uniport reversible (facilitated diffusion), periplasmatic | potassium [periplasm] <-> potassium [cytosol] | several | - | - | -
potassium proton antiporter irreversible, periplasmatic | proton [periplasm] + potassium [cytosol] -> proton [cytosol] + potassium [periplasm] | several | - | - | -
Lactulose diffusion extracellular to periplasm | Lactulose [extracellular space] <-> Lactulose [periplasm] | several | - | - | -
Lactulose transport via proton symport, periplasmatic | proton [periplasm] + Lactulose [periplasm] <-> proton [cytosol] + Lactulose [cytosol] | several | - | - | -
D-lactate diffusion extracellular to periplasm | D-lactate [extracellular space] <-> D-lactate [periplasm] | several | - | - | -
D-Lactate Transport via Proton Symport, periplasmatic | proton [periplasm] + D-lactate [periplasm] <-> proton [cytosol] + D-lactate [cytosol] | several | - | - | -
L-lactate diffusion extracellular to periplasm | L-lactate [extracellular space] <-> L-lactate [periplasm] | several | - | - | -
L-Lactate Reversible Transport via Proton Symport, periplasmatic | proton [periplasm] + L-lactate [periplasm] <-> proton [cytosol] + L-lactate [cytosol] | several | - | - | -
Lactose diffusion extracellular to periplasm | Lactose [extracellular space] <-> Lactose [periplasm] | several | - | - | -
lactose transport via ABC system (import), periplasmatic | ATP [cytosol] + Water [cytosol] + Lactose [periplasm] -> ADP [cytosol] + proton [cytosol] + Lactose [cytosol] + hydrogenphosphate [cytosol] | several | - | - | -
L-leucine diffusion extracellular to periplasm | L-leucine [extracellular space] <-> L-leucine [periplasm] | several | - | - | -
L-leucine reversible transport via proton symport, periplasmatic | proton [periplasm] + L-leucine [periplasm] <-> proton [cytosol] + L-leucine [cytosol] | several | - | - | -
Losartan-E3174/ losartan-M6 diffusion extracellular to periplasm | Losartan-E3174/ losartan-M6 [extracellular space] <-> Losartan-E3174/ losartan-M6 [periplasm] | several | - | - | -
Losartan-N1-glucuronide diffusion extracellular to periplasm | Losartan-N1-glucuronide [extracellular space] <-> Losartan-N1-glucuronide [periplasm] | several | - | - | -
Losartan-M4 (glucuronide derivative) diffusion extracellular to periplasm | Losartan-M4 (glucuronide derivative) [extracellular space] <-> Losartan-M4 (glucuronide derivative) [periplasm] | several | - | - | -
Losartan-N2-glucuronide / Losartan-M7 diffusion extracellular to periplasm | Losartan-N2-glucuronide / Losartan-M7 [extracellular space] <-> Losartan-N2-glucuronide / Losartan-M7 [periplasm] | several | - | - | -
Losartan diffusion extracellular to periplasm | Losartan [extracellular space] <-> Losartan [periplasm] | several | - | - | -
Glycodeoxycholic Acid diffusion extracellular to periplasm | Glycodeoxycholic Acid [extracellular space] <-> Glycodeoxycholic Acid [periplasm] | several | - | - | -
Maltose diffusion extracellular to periplasm | Maltose [extracellular space] <-> Maltose [periplasm] | several | - | - | -
maltose transport via ABC system, periplasmatic | ATP [cytosol] + Water [cytosol] + Maltose [periplasm] -> ADP [cytosol] + proton [cytosol] + Maltose [cytosol] + hydrogenphosphate [cytosol] | several | 3.6.3.19 | - | -
mannotriose (beta-1,4) diffusion extracellular to periplasm | mannotriose (beta-1,4) [extracellular space] <-> mannotriose (beta-1,4) [periplasm] | several | - | - | -
mannotriose transport via ABC transporter, periplasmatic | ATP [cytosol] + Water [cytosol] + mannotriose (beta-1,4) [periplasm] -> ADP [cytosol] + proton [cytosol] + mannotriose (beta-1,4) [cytosol] + hydrogenphosphate [cytosol] | several | - | - | -
D-Mannose diffusion extracellular to periplasm | D-Mannose [extracellular space] <-> D-Mannose [periplasm] | several | - | - | -
mannose transport via ABC transporter, periplasmatic | ATP [cytosol] + Water [cytosol] + D-Mannose [periplasm] -> ADP [cytosol] + proton [cytosol] + D-Mannose [cytosol] + hydrogenphosphate [cytosol] | several | - | - | -
Midazolam-Glucuronide diffusion extracellular to periplasm | Midazolam-Glucuronide [extracellular space] <-> Midazolam-Glucuronide [periplasm] | several | - | - | -
Midazolam Glucuronide diffusion extracellular to periplasm | Midazolam Glucuronide [extracellular space] <-> Midazolam Glucuronide [periplasm] | several | - | - | -
Midazolam diffusion extracellular to periplasm | Midazolam [extracellular space] <-> Midazolam [periplasm] | several | - | - | -
methanol diffusion extracellular to periplasm | methanol [extracellular space] <-> methanol [periplasm] | several | - | - | -
Methanol Diffusion, periplasmatic | methanol [periplasm] <-> methanol [cytosol] | several | - | - | -
L-methionine-R-sulfoxide diffusion extracellular to periplasm | L-methionine-R-sulfoxide [extracellular space] <-> L-methionine-R-sulfoxide [periplasm] | several | - | - | -
L-methionine R-oxide transport via ABC system, periplasmatic | ATP [cytosol] + Water [cytosol] + L-methionine-R-sulfoxide [periplasm] -> ADP [cytosol] + proton [cytosol] + L-methionine-R-sulfoxide [cytosol] + hydrogenphosphate [cytosol] | several | - | - | -
L-Methionine Sulfoxide diffusion extracellular to periplasm | L-Methionine Sulfoxide [extracellular space] <-> L-Methionine Sulfoxide [periplasm] | several | - | - | -
L-methionine S-oxide transport via ABC system, periplasmatic | ATP [cytosol] + Water [cytosol] + L-Methionine Sulfoxide [periplasm] -> ADP [cytosol] + proton [cytosol] + L-Methionine Sulfoxide [cytosol] + hydrogenphosphate [cytosol] | several | - | - | -
D-Methionine diffusion extracellular to periplasm | D-Methionine [extracellular space] <-> D-Methionine [periplasm] | several | - | - | -
D-methionine transport via ABC system, periplasmatic | ATP [cytosol] + Water [cytosol] + D-Methionine [periplasm] -> ADP [cytosol] + proton [cytosol] + D-Methionine [cytosol] + hydrogenphosphate [cytosol] | several | - | - | -
L-methionine diffusion extracellular to periplasm | L-methionine [extracellular space] <-> L-methionine [periplasm] | several | - | - | -
L-methionine transport via ABC system, periplasmatic | ATP [cytosol] + Water [cytosol] + L-methionine [periplasm] -> ADP [cytosol] + proton [cytosol] + L-methionine [cytosol] + hydrogenphosphate [cytosol] | several | - | - | -
L-methionine reversible transport via proton symport, periplasmatic | proton [periplasm] + L-methionine [periplasm] <-> proton [cytosol] + L-methionine [cytosol] | several | - | - | -
magnesium diffusion extracellular to periplasm | magnesium [extracellular space] <-> magnesium [periplasm] | several | - | - | -
magnesium transport via ABC system, periplasmatic | ATP [cytosol] + Water [cytosol] + magnesium [periplasm] -> ADP [cytosol] + proton [cytosol] + magnesium [cytosol] + hydrogenphosphate [cytosol] | several | - | - | -
magnesium transport in/out via permease (no H+), periplasmatic | magnesium [cytosol] <-> magnesium [periplasm] | several | - | - | -
Misonidazole Glucuronide diffusion extracellular to periplasm | Misonidazole Glucuronide [extracellular space] <-> Misonidazole Glucuronide [periplasm] | several | - | - | -
Misonidazole diffusion extracellular to periplasm | Misonidazole [extracellular space] <-> Misonidazole [periplasm] | several | - | - | -
Menaquinone Secretion/ Uptake (Menaquinone 8), periplasmatic | Menaquinone 8 [cytosol] <-> Menaquinone 8 [periplasm] | several | - | - | -
Menaquinone 8 diffusion extracellular to periplasm | Menaquinone 8 [extracellular space] <-> Menaquinone 8 [periplasm] | several | - | - | -
Mn2+ diffusion extracellular to periplasm | Mn2+ [extracellular space] <-> Mn2+ [periplasm] | several | - | - | -
manganese transport in via proton symport, periplasmatic | proton [periplasm] + Mn2+ [periplasm] -> proton [cytosol] + Mn2+ [cytosol] | several | - | - | -
Morphine 3-Glucuronide diffusion extracellular to periplasm | Morphine 3-Glucuronide [extracellular space] <-> Morphine 3-Glucuronide [periplasm] | several | - | - | -
Morphine 6-Glucuronide diffusion extracellular to periplasm | Morphine 6-Glucuronide [extracellular space] <-> Morphine 6-Glucuronide [periplasm] | several | - | - | -
Morphine diffusion extracellular to periplasm | Morphine [extracellular space] <-> Morphine [periplasm] | several | - | - | -
Metronidazole Beta-D-Glucuronide diffusion extracellular to periplasm | Metronidazole Beta-D-Glucuronide [extracellular space] <-> Metronidazole Beta-D-Glucuronide [periplasm] | several | - | - | -
Metronidazole diffusion extracellular to periplasm | Metronidazole [extracellular space] <-> Metronidazole [periplasm] | several | - | - | -
Sodium diffusion extracellular to periplasm | Sodium [extracellular space] <-> Sodium [periplasm] | several | - | - | -
Sodium Proton Antiporter (H:Na Is 1:1), periplasmatic | proton [periplasm] + Sodium [cytosol] <-> proton [cytosol] + Sodium [periplasm] | several | - | - | -
Nitrosochloramphenicol diffusion extracellular to periplasm | Nitrosochloramphenicol [extracellular space] <-> Nitrosochloramphenicol [periplasm] | several | - | - | -
Nitrosochloramphenicol transport, reversible, hypothetical reaction, periplasmatic | Nitrosochloramphenicol [periplasm] <-> Nitrosochloramphenicol [cytosol] | several | - | - | -
Transport of Ammonium ion, periplasmatic | Ammonium [periplasm] <-> Ammonium [cytosol] | several | - | - | -
Ammonium diffusion extracellular to periplasm | Ammonium [extracellular space] <-> Ammonium [periplasm] | several | - | - | -
Nisoldipine (M5) Glucuronide diffusion extracellular to periplasm | Nisoldipine (M5) Glucuronide [extracellular space] <-> Nisoldipine (M5) Glucuronide [periplasm] | several | - | - | -

Subsystem: Transport, periplasmatic